One subsystem of AGORA2 Streptococcus agalactiae MRI Z1 215, a genome-scale metabolic model of Streptococcus agalactiae MRI Z1 215, version 2.01: 5 reactions and 10 genes.

1. acetolactate decarboxylase, EC 4.1.1.5
   (S)-2-Acetolactate + H+ => (R)-Acetoin + CO2  (cytosol)
   Genes: SAG0163_RS117640 or WP_000005477.1
   MetaNetX MNXR79588

2. acetoin dehydrogenase complex, EC 2.3.1.190
   (R)-Acetoin + CoA + NAD+ <=> Acetaldehyde + Acetyl-CoA + H+ + NADH  (cytosol)
   Genes: SAG0163_RS113035 and SAG0163_RS01000000121670 and SAG0163_RS113030 and SAG0163_RS113025
   MetaNetX MNXR9077

3. R R butanediol dehydrogenase, EC 1.1.1.4
   R R 2 3 Butanediol + NAD+ <=> (R)-Acetoin + H+ + NADH  (cytosol)
   Genes: SAG0163_RS113975
   MetaNetX MNXR79587

4. acetoacetyl-CoA reductase reversible
   Acetoacetyl-CoA + H+ + NADPH => (S)-3-hydroxybutanoyl-CoA(4-) + NADP+  (cytosol)
   Genes: (SAG0163_RS116400 or WP_017649399.1) or (WP_017649399.1 or SAG0163_RS116400)

5. succinate-semialdehyde dehydrogenase (NAD), reversible, EC 1.2.1.16, 1.2.1.24
   H2O + NAD+ + Succinic semialdehyde <=> 2 H+ + NADH + Succinate  (cytosol)
   Genes: SAG0163_RS118955
   MetaNetX MNXR4909

Subsystem: Butanoate metabolism